One subsystem of Lactobacillus reuteri strain I49 (Tjmoutinho/Lactobacillus), a genome-scale metabolic model of Limosilactobacillus reuteri: 3 reactions and 2 genes.
The model file names no subsystems; reactions are grouped by the subsystem or pathway that their identifiers have in BiGG, VMH, KEGG or MetaCyc, so a group may be only a fragment of its pathway.

1. (R,R)-Butane-2,3-diol:NAD+ oxidoreductase, EC 1.1.1.4
   NAD + BDOH ⇌ NADH + H+ + ACTN  (cytosol)
   Genes: 1598_._258_._peg_._1089

2. (R)-Acetoin racemase, EC 5.1.2.4
   ACTN ⇌ (S)-Acetoin  (cytosol)
   Genes: 1598_._258_._peg_._817

3. Acetoin:NAD+ oxidoreductase, EC 1.1.1.-, 1.1.1.304, 1.1.1.5
   NAD + ACTN ⇌ NADH + H+ + DTYL  (cytosol)
   Genes: 1598_._258_._peg_._1089

Genes: 1598_._258_._peg_._1089, 1598_._258_._peg_._817

Subsystem: Butanoate metabolism